Model Exported from COBRA Toolbox (27410/group-assingment-team-10): Methionine Metabolism
Organism: Yarrowia lipolytica CLIB122
16 reactions and 13 genes.

- L_Cystathionine + H2O => L_Homocysteine + Ammonium + Pyruvate in the peroxisome. cystathione b lyase peroxisomal (EC 4.4.1.8), encoded by YALI0D00605g.
- Acetyl_CoA + L_Homoserine <=> O Acetyl L homoserine + Coenzyme_A in the cytoplasm. homoserine O trans acetylase (EC 2.3.1.31), encoded by YALI0C24233g and YALI0E00836g.
- O Acetyl L homoserine + Methanethiol => Acetate + H + L_Methionine in the cytoplasm. O acetylhomoserine thiol lyase (EC 2.5.1.49), encoded by YALI0D25168g.
- ATP + H2O + L_Methionine => S Adenosyl L methionine + Phosphate + Diphosphate in the cytoplasm. methionine adenosyltransferase (EC 2.5.1.6), encoded by YALI0B14509g.
- S Adenosyl L methionine + 2 3 Carboxy 3 aminopropyl L histidine => S Adenosyl L homocysteine + 2 3 Carboxy 3 methylammonio propyl L histidine + H in the cytoplasm. diphthine synthase (EC 2.1.1.98), encoded by YALI0F17138g.
- S Adenosyl L homocysteine + H2O => Adenosine + L_Homocysteine in the cytoplasm. adenosylhomocysteinase (EC 3.3.1.1), encoded by YALI0F11759g.
- 5_Methyltetrahydrofolate + L_Homocysteine => L_Methionine + 5 6 7 8 Tetrahydrofolate in the cytoplasm. methionine synthase (EC 2.1.1.13), encoded by YALI0E12683g.
- ATP + L_Methionine + tRNA Met => AMP + L Methionyl tRNA Met + Diphosphate in the cytoplasm. Methionyl tRNA synthetase (EC 6.1.1.10), encoded by YALI0D03619g and YALI0F29843g.
- L_Homocysteine + 5 Methyltetrahydropteroyltri L glutamate => Tetrahydropteroyltri L glutamate + L_Methionine in the cytoplasm. 5 methyltetrahydropteroyltriglutamate homocysteine S methyltransferase (EC 2.1.1.14), encoded by YALI0E12683g.
- O Acetyl L homoserine + Hydrogen_sulfide => Acetate + H + L_Homocysteine in the cytoplasm. O acetylhomoserine thiol lyase (EC 2.5.1.49), encoded by YALI0D25168g.
- O Acetyl L homoserine + L_Cysteine => Acetate + L_Cystathionine + H in the cytoplasm. metb1 (EC 2.5.1.48), encoded by YALI0D17402g.
- L_Cystathionine + H2O => 2_Oxobutanoate + L_Cysteine + Ammonium in the cytoplasm. cystathionine g lyase (EC 4.4.1.1), encoded by YALI0F05874g.
- H2O + O Succinyl L homoserine <=> 2_Oxobutanoate + H + Ammonium + Succinate in the cytoplasm. O succinylhomoserine lyase elimination reversible (EC 2.5.1.48, 4.2.99.9, 4.3.1), encoded by YALI0C22088g or YALI0D17402g.
- L_Cysteine + O Succinyl L homoserine => L_Cystathionine + H + Succinate in the cytoplasm. O succinylhomoserine lyase L cysteine (EC 2.5.1.48), encoded by YALI0C22088g or YALI0D17402g.
- L_Cystathionine + H2O => L_Homocysteine + Ammonium + Pyruvate in the cytoplasm. cystathionine b lyase (EC 4.4.1.8), encoded by YALI0D00605g.
- ATP + L_Methionine + tRNA Met => AMP + L Methionyl tRNA Met + Diphosphate in the mitochondrion. methionyl tRNA synthetase mitochondrial (EC 6.1.1.10), encoded by YALI0D03619g and YALI0F29843g.

Genes: YALI0F11759g, YALI0D25168g, YALI0F05874g, YALI0D00605g, YALI0F17138g, YALI0C24233g, YALI0E00836g, YALI0B14509g, YALI0D17402g, YALI0E12683g, YALI0D03619g, YALI0F29843g, YALI0C22088g